Propanoate metabolism in Faecalibacterium prausnitzii 9 (metagenomic species pangenome msp_0457)
Subsystem of Gut microbiome atlas model msp_0457, a genome-scale metabolic model of Faecalibacterium prausnitzii 9 (metagenomic species pangenome msp_0457). It holds 10 reactions.
The model file names no subsystems; reactions are grouped by the subsystem or pathway that their identifiers have in BiGG, VMH, KEGG or MetaCyc, so a group may be only a fragment of its pathway.

- Pyruvate + Malonyl-CoA <-> Acetyl-CoA + Oxaloacetate in the cytosol. Malonyl-CoA:pyruvate carboxyltransferase (EC 2.1.3.1), no gene assigned.
- CoA + Propionyladenylate -> AMP + Propionyl-CoA in the cytosol. Propinol adenylate:CoA ligase (AMP-forming) (EC 6.2.1.1, 6.2.1.17), no gene assigned.
- Phosphate + H+ + Propionyl-CoA <-> CoA + Propionyl phosphate in the cytosol. acetyl-CoA:phosphate acetyltransferase (EC 2.3.1.8), no gene assigned.
- ADP + Propionyl phosphate -> ATP + H+ + Propionate in the cytosol. ATP:acetate phosphotransferase (EC 2.7.2.1, 2.7.2.15), no gene assigned.
- CoA + 2-Oxobutyrate + 2 Oxidizedferredoxin <-> CO2 + 2 H+ + Propionyl-CoA + 2 Reducedferredoxin in the cytosol. 2-oxobutanoate:ferredoxin 2-oxidoreductase (CoA-propanoylating) (EC 1.2.7.1, 1.2.7.2), no gene assigned.
- Glycerone-phosphate -> Phosphate + H+ + 2-Oxopropanal in the cytosol. Glycerone-phosphate phospho-lyase (EC 4.2.3.3), no gene assigned.
- PPi + Propionyladenylate -> ATP + H+ + Propionate in the cytosol. Propanoate:CoA ligase (AMP-forming) (EC 6.2.1.1, 6.2.1.17), no gene assigned.
- NADH + H+ + L-Lactaldehyde -> NAD + 1,2-Propanediol in the cytosol. Propane-1,2-diol:NAD+ oxidoreductase (EC 1.1.1.77), no gene assigned.
- 2-Methylcitrate <-> H2O + cis-2-Methylaconitate in the cytosol. 2-Hydroxybutane-1,2,3-tricarboxylate hydro-lyase (EC 4.2.1.79), no gene assigned.
- CoA + 2-Oxobutyrate -> Formate + Propionyl-CoA in the cytosol. Acetyl-CoA:formate C-acetyltransferase (EC 2.3.1.54), no gene assigned.